Generated by homology with MetaCyc database (JunGeng/Microbiota-D3), a genome-scale metabolic model of an organism or community that the file does not name: subsystems with one or two reactions (part 3 of 4)

- 2-oxoglutarate + N-acetyl-L-ornithine <=> N-acetyl-L-glutamate 5-semialdehyde + L-glutamate in the system. acetylornithine aminotransferase;acetylornithine transaminase;N-acetylornithine aminotransferase (EC 2.6.1.11), encoded by WP_008119747.1 or WP_022360909.1.
- N-acetyl-L-glutamate + ATP <=> ADP + N-acetylglutamyl-phosphate in the system. acetylglutamate kinase (EC 2.7.2.8), encoded by WP_008119748.1.
Subsystem: L-ornithine biosynthesis I

- O-acetyl-L-homoserine + hydrogen sulfide <=> acetate + L-homocysteine + H+ in the system. O-acetylhomoserine sulfhydrylase (EC 2.5.1.49), encoded by WP_008119203.1 or WP_008120087.1 or WP_008120419.1.
Subsystem: L-homocysteine biosynthesis

- H+ + 2 pyruvate => (S)-2-acetolactate + CO2 in the system. pyruvate:pyruvate acetaldehydetransferase (decarboxylating);alpha-acetolactate synthase;(S)-2-acetolactate synthase (EC 2.2.1.6), encoded by WP_008116208.1 or WP_022360840.1 or WP_040893227.1.
- (S)-2-acetolactate + NADPH + H+ => (2R)-2,3-dihydroxy-3-methylbutanoate + NADP+ in the system. (R)-2,3-dihydroxy-3-methylbutanoate isomeroreductase;(2R)-2,3-dihydroxy-3-methylbutanoate:NADP+ oxidoreductase (isomerizing) (EC 1.1.1.86), encoded by WP_008120079.1.
Subsystem: L-valine biosynthesis

- H+ + 2 pyruvate => (S)-2-acetolactate + CO2 in the system. pyruvate:pyruvate acetaldehydetransferase (decarboxylating);alpha-acetolactate synthase;(S)-2-acetolactate synthase (EC 2.2.1.6), encoded by WP_008116208.1 or WP_022360840.1 or WP_040893227.1.
Subsystem: pyruvate fermentation to (R)-acetoin I

- H+ + 2 pyruvate => (S)-2-acetolactate + CO2 in the system. pyruvate:pyruvate acetaldehydetransferase (decarboxylating);alpha-acetolactate synthase;(S)-2-acetolactate synthase (EC 2.2.1.6), encoded by WP_008116208.1 or WP_022360840.1 or WP_040893227.1.
Subsystem: pyruvate fermentation to (R)-acetoin II

- H+ + 2 pyruvate => (S)-2-acetolactate + CO2 in the system. pyruvate:pyruvate acetaldehydetransferase (decarboxylating);alpha-acetolactate synthase;(S)-2-acetolactate synthase (EC 2.2.1.6), encoded by WP_008116208.1 or WP_022360840.1 or WP_040893227.1.
Subsystem: pyruvate fermentation to (S)-acetoin

- H+ + 2 pyruvate => (S)-2-acetolactate + CO2 in the system. pyruvate:pyruvate acetaldehydetransferase (decarboxylating);alpha-acetolactate synthase;(S)-2-acetolactate synthase (EC 2.2.1.6), encoded by WP_008116208.1 or WP_022360840.1 or WP_040893227.1.
- (S)-2-acetolactate + NADPH + H+ => (2R)-2,3-dihydroxy-3-methylbutanoate + NADP+ in the system. (R)-2,3-dihydroxy-3-methylbutanoate isomeroreductase;(2R)-2,3-dihydroxy-3-methylbutanoate:NADP+ oxidoreductase (isomerizing) (EC 1.1.1.86), encoded by WP_008120079.1.
Subsystem: pyruvate fermentation to isobutanol (engineered)

- acetate + ATP <=> acetyl phosphate + ADP in the system. acetate kinase (EC 2.7.2.1), encoded by WP_008119351.1.
- acetyl-CoA + phosphate <=> acetyl phosphate + coenzyme A in the system. phosphate acetyltransferase;phosphotransacetylase (EC 2.3.1.8), encoded by WP_008119349.1.
Subsystem: L-lysine fermentation to acetate and butanoate

- acetate + ATP <=> acetyl phosphate + ADP in the system. acetate kinase (EC 2.7.2.1), encoded by WP_008119351.1.
- acetyl-CoA + phosphate <=> acetyl phosphate + coenzyme A in the system. phosphate acetyltransferase;phosphotransacetylase (EC 2.3.1.8), encoded by WP_008119349.1.
Subsystem: acetate and ATP formation from acetyl-CoA I

- acetate + ATP <=> acetyl phosphate + ADP in the system. acetate kinase (EC 2.7.2.1), encoded by WP_008119351.1.
- acetyl-CoA + phosphate <=> acetyl phosphate + coenzyme A in the system. phosphate acetyltransferase;phosphotransacetylase (EC 2.3.1.8), encoded by WP_008119349.1.
Subsystem: acetylene degradation

- acetate + ATP <=> acetyl phosphate + ADP in the system. acetate kinase (EC 2.7.2.1), encoded by WP_008119351.1.
- acetyl-CoA + phosphate <=> acetyl phosphate + coenzyme A in the system. phosphate acetyltransferase;phosphotransacetylase (EC 2.3.1.8), encoded by WP_008119349.1.
Subsystem: ethanolamine utilization

- acetate + ATP <=> acetyl phosphate + ADP in the system. acetate kinase (EC 2.7.2.1), encoded by WP_008119351.1.
- acetyl-CoA + phosphate <=> acetyl phosphate + coenzyme A in the system. phosphate acetyltransferase;phosphotransacetylase (EC 2.3.1.8), encoded by WP_008119349.1.
Subsystem: gallate degradation III (anaerobic)

- acetate + ATP <=> acetyl phosphate + ADP in the system. acetate kinase (EC 2.7.2.1), encoded by WP_008119351.1.
Subsystem: glycine degradation (Stickland reaction)

- acetate + ATP <=> acetyl phosphate + ADP in the system. acetate kinase (EC 2.7.2.1), encoded by WP_008119351.1.
- acetyl-CoA + phosphate <=> acetyl phosphate + coenzyme A in the system. phosphate acetyltransferase;phosphotransacetylase (EC 2.3.1.8), encoded by WP_008119349.1.
Subsystem: methanogenesis from acetate

- acetate + ATP <=> acetyl phosphate + ADP in the system. acetate kinase (EC 2.7.2.1), encoded by WP_008119351.1.
- 5-10-METHENYL-THF-GLU-N + H2O <=> FORMYL-THF-GLU-N + H+ in the system. methenyl tetrahydrofolate cyclohydrolase;methenyltetrahydrofolate cyclohydrolase;5,10-methenyltetrahydrofolate 5-hydrolase (decyclizing);5,10-methenyl-tetrahydropteroyl-[gamma-Glu] 5-hydrolase (decyclizing) (EC 3.5.4.9), encoded by WP_008119662.1 or WP_040893213.1.
Subsystem: purine nucleobases degradation I (anaerobic)

- acetate + ATP <=> acetyl phosphate + ADP in the system. acetate kinase (EC 2.7.2.1), encoded by WP_008119351.1.
- acetyl-CoA + phosphate <=> acetyl phosphate + coenzyme A in the system. phosphate acetyltransferase;phosphotransacetylase (EC 2.3.1.8), encoded by WP_008119349.1.
Subsystem: pyruvate fermentation to acetate II

- UDP-N-acetyl-alpha-D-glucosamine => UDP-2-acetamido-2,6-dideoxy-alpha-D-xylo-hex-4-ulose + H2O in the system. UDP-N-acetylglucosamine 4,6-dehydratase (configuration-retaining);UDP-N-acetylglucosamine C-6 dehydratase (EC 4.2.1.135), encoded by WP_008121173.1. PMID 6286454, 16286454, 21506607.
Subsystem: UDP-N,N'-diacetylbacillosamine biosynthesis

- UDP-N-acetyl-alpha-D-glucosamine => UDP-2-acetamido-2,6-dideoxy-alpha-D-xylo-hex-4-ulose + H2O in the system. UDP-N-acetylglucosamine 4,6-dehydratase (configuration-retaining);UDP-N-acetylglucosamine C-6 dehydratase (EC 4.2.1.135), encoded by WP_008121173.1. PMID 6286454, 16286454, 21506607.
Subsystem: UDP-N-acetyl-alpha-D-fucosamine biosynthesis

- UDP-N-acetyl-alpha-D-glucosamine => UDP-2-acetamido-2,6-dideoxy-alpha-D-xylo-hex-4-ulose + H2O in the system. UDP-N-acetylglucosamine 4,6-dehydratase (configuration-retaining);UDP-N-acetylglucosamine C-6 dehydratase (EC 4.2.1.135), encoded by WP_008121173.1. PMID 6286454, 16286454, 21506607.
Subsystem: UDP-N-acetyl-alpha-D-quinovosamine biosynthesis

- 3-oxo-cis-D9-hexadecenoyl-ACPs + NADPH + H+ => 3-hydroxy-cis-D9-hexaecenoyl-ACPs + NADP+ in the system. 3-oxo-cis-Delta9-hexadecenoyl-[acp] reductase (EC 1.1.1.100), encoded by WP_008119703.1.
- 3-oxo-cis-D7-tetradecenoyl-ACPs + NADPH + H+ => 3-hydroxy-cis-D7-tetraecenoyl-ACPs + NADP+ in the system. 3-oxo-cis-Delta7-tetradecenoyl-[acp] reductase (EC 1.1.1.100), encoded by WP_008119703.1.
Subsystem: palmitoleate biosynthesis I (from (5Z)-dodec-5-enoate)

- 3-Oxoacyl-[acyl-carrier protein] + NADPH + H+ => NADP+ + (R)-3-Hydroxyacyl-[acyl-carrier protein] in the system. NADPH-dependent beta-ketoacyl reductase;(3R)-3-hydroxyacyl-[acyl-carrier protein]:NADP+ oxidoreductase;3-oxoacyl-[ACP] reductase (EC 2.3.1.86, 2.3.1.85, 1.1.1.100), encoded by WP_008119703.1 or WP_008121439.1.
- NADH + H+ + trans-2,3-Dehydroacyl-[acyl-carrier protein] => NAD+ + Saturated-Fatty-Acyl-ACPs in the system. enoyl-[acyl-carrier-protein] reductase (NADH);2,3,4-saturated-fatty-acid-[acp] reductase;2,3,4-saturated fatty acyl-[acp]:NAD+ oxidoreductase (EC 1.3.1.9), encoded by WP_008119706.1.
Subsystem: fatty acid elongation -- saturated

- L-serine => D-serine in the system. serine racemase (EC 5.1.1.18), encoded by WP_022360835.1.
Subsystem: D-serine metabolism

- L-serine => D-serine in the system. serine racemase (EC 5.1.1.18), encoded by WP_022360835.1.
Subsystem: vancomycin resistance II

- NADH + H+ + trans-2,3-Dehydroacyl-[acyl-carrier protein] => NAD+ + Saturated-Fatty-Acyl-ACPs in the system. enoyl-[acyl-carrier-protein] reductase (NADH), encoded by WP_008119706.1.
Subsystem: triclosan resistance

- 8 isopentenyl diphosphate + (2E,6E)-farnesyl diphosphate => 8 diphosphate + di-trans,octa-cis-undecaprenyl diphosphate in the system. di-trans,poly-cis-decaprenyl diphosphate:isopentenyl-diphosphate undecaprenylcistransferase (EC 2.5.1.31), encoded by WP_147675008.1.
- di-trans,octa-cis-undecaprenyl diphosphate + H2O => di-trans,octa-cis-undecaprenyl phosphate + H+ + phosphate in the system. undecaprenyl pyrophosphate phosphatase (EC 3.6.1.27), encoded by WP_008119637.1.
Subsystem: di-trans,poly-cis-undecaprenyl phosphate biosynthesis

- (2R,3S)-3-isopropylmalate <=> 2-isopropylmaleate + H2O in the system. (2R,3S)-3-isopropylmalate hydro-lyase (2-isopropylmaleate-forming), encoded by WP_008121117.1 or WP_008121123.1 or WP_022362276.1.
- 2-isopropylmaleate + H2O <=> (2S)-2-isopropylmalate in the system. 3-isopropylmalate dehydratase;(2S)-2-isopropylmalate hydro-lyase (2-isopropylmaleate-forming), encoded by WP_008121117.1 or WP_008121123.1 or WP_022362276.1.
Subsystem: 3-methylbutanol biosynthesis (engineered)

- (2R,3S)-3-isopropylmalate <=> 2-isopropylmaleate + H2O in the system. (2R,3S)-3-isopropylmalate hydro-lyase (2-isopropylmaleate-forming), encoded by WP_008121117.1 or WP_008121123.1 or WP_022362276.1.
- 2-isopropylmaleate + H2O <=> (2S)-2-isopropylmalate in the system. 3-isopropylmalate dehydratase;(2S)-2-isopropylmalate hydro-lyase (2-isopropylmaleate-forming), encoded by WP_008121117.1 or WP_008121123.1 or WP_022362276.1.
Subsystem: L-leucine biosynthesis

- 3-oxo-cis-vaccenoyl-ACPs + NADPH + H+ => NADP+ + (R)-3-hydroxy-cis-vacc-11-enoyl-[acp] in the system. 3-oxo-cis-vaccenoyl-[acp] reductase (EC 1.1.1.100), encoded by WP_008119703.1.
Subsystem: cis-vaccenate biosynthesis

- acetyl-CoA + Acyl carrier protein <=> Acetyl-ACP + coenzyme A in the system. [acyl-carrier-protein] S-acetyltransferase;acetyl CoA:ACP transacylase;acetyl-CoA:ACP transacylase (EC 2.3.1.86, 2.3.1.85, 2.3.1.38), encoded by WP_022360995.1.
Subsystem: fatty acid biosynthesis initiation II

- acetyl-CoA + Acyl carrier protein <=> Acetyl-ACP + coenzyme A in the system. [acyl-carrier-protein] S-acetyltransferase;acetyl CoA:ACP transacylase;acetyl-CoA:ACP transacylase (EC 2.3.1.86, 2.3.1.85, 2.3.1.38), encoded by WP_022360995.1.
Subsystem: superpathway of fatty acid biosynthesis initiation (E. coli)

- phosphoenolpyruvate + H+ <=> 3-phosphonopyruvate in the system. phosphoenolpyruvate phosphomutase;phosphoenolpyruvate mutase (EC 5.4.2.9), encoded by WP_008117894.1 or WP_040893087.1.
- 3-phosphonopyruvate + H+ => CO2 + phosphonoacetaldehyde in the system. phosphonopyruvate decarboxylase;3-phosphonopyruvate decarboxylase (EC 4.1.1.82), encoded by WP_008117897.1.
Subsystem: 2-aminoethylphosphonate biosynthesis

- phosphoenolpyruvate + H+ <=> 3-phosphonopyruvate in the system. phosphoenolpyruvate phosphomutase;phosphoenolpyruvate mutase (EC 5.4.2.9), encoded by WP_008117894.1 or WP_040893087.1.
- 3-phosphonopyruvate + H+ => CO2 + phosphonoacetaldehyde in the system. phosphonopyruvate decarboxylase;3-phosphonopyruvate decarboxylase (EC 4.1.1.82), encoded by WP_008117897.1.
Subsystem: dehydrophos biosynthesis

- phosphoenolpyruvate + H+ <=> 3-phosphonopyruvate in the system. phosphoenolpyruvate phosphomutase;phosphoenolpyruvate mutase (EC 5.4.2.9), encoded by WP_008117894.1 or WP_040893087.1.
- 3-phosphonopyruvate + H+ => CO2 + phosphonoacetaldehyde in the system. phosphonopyruvate decarboxylase;3-phosphonopyruvate decarboxylase (EC 4.1.1.82), encoded by WP_008117897.1.
Subsystem: phosalacine biosynthesis

- phosphoenolpyruvate + H+ <=> 3-phosphonopyruvate in the system. phosphoenolpyruvate phosphomutase;phosphoenolpyruvate mutase (EC 5.4.2.9), encoded by WP_008117894.1 or WP_040893087.1.
- 3-phosphonopyruvate + H+ => CO2 + phosphonoacetaldehyde in the system. phosphonopyruvate decarboxylase;3-phosphonopyruvate decarboxylase (EC 4.1.1.82), encoded by WP_008117897.1.
Subsystem: phosphinothricin tripeptide biosynthesis

- phosphoenolpyruvate + H+ <=> 3-phosphonopyruvate in the system. phosphoenolpyruvate phosphomutase;phosphoenolpyruvate mutase (EC 5.4.2.9), encoded by WP_008117894.1 or WP_040893087.1.
- 3-phosphonopyruvate + H+ => CO2 + phosphonoacetaldehyde in the system. phosphonopyruvate decarboxylase;3-phosphonopyruvate decarboxylase (EC 4.1.1.82), encoded by WP_008117897.1.
Subsystem: rhizocticin A and B biosynthesis

- (R)-NADHX => (S)-NADHX in the system. NADHX epimerase (EC 5.1.99.6), encoded by WP_040893279.1. PMID 21994945.
Subsystem: NADH repair

- 3-Oxostearoyl-[acp] + NADPH + H+ => NADP+ + O-(S-3R-hydroxyoctadecanoylpantetheine-4'-phosphoryl)-L-serine residue in the system. (R)-3-hydroxystearoyl-[acyl-carrier-protein]:NADP+ oxidoreductase;(R)-3-hydroxystearoyl-[acp] reductase (EC 2.3.1.86, 1.1.1.100), encoded by WP_008121439.1.
Subsystem: stearate biosynthesis II (bacteria and plants)

- 3-Oxostearoyl-[acp] + NADPH + H+ => NADP+ + O-(S-3R-hydroxyoctadecanoylpantetheine-4'-phosphoryl)-L-serine residue in the system. (R)-3-hydroxystearoyl-[acyl-carrier-protein]:NADP+ oxidoreductase;(R)-3-hydroxystearoyl-[acp] reductase (EC 2.3.1.86, 1.1.1.100), encoded by WP_008121439.1.
Subsystem: stearate biosynthesis III (fungi)

- Malonyl-acyl-carrierprotein- + O-(S-(9Z)-octadecenoylpantetheine-4'-phosphoryl)-L-serine residue + H+ => 11Z-3-oxo-icos-11-enoyl-ACPs + Acyl carrier protein + CO2 in the system. (11Z)-3-oxo-icos-11-enoyl-[acp] synthase (EC 2.3.1.179, 2.3.1.41), encoded by WP_040893963.1. PMID 11566998.
Subsystem: gondoate biosynthesis (anaerobic)

- ATP + ACP + L-proline => AMP + Bmp1-L-proline + diphosphate in the system. L-proline--[peptidyl-carrier protein] ligase (EC 6.2.1.53), encoded by WP_008118874.1.
Subsystem: brominated pyrroles biosynthesis

- 2-oxoglutarate + L-aspartate <=> L-glutamate + oxaloacetate in the system. aspartate aminotransferase;aspartate transaminase (EC 2.6.1.1), encoded by WP_040893254.1.
Subsystem: L-aspartate biosynthesis

- 2-oxoglutarate + L-aspartate <=> L-glutamate + oxaloacetate in the system. aspartate aminotransferase;aspartate transaminase (EC 2.6.1.1), encoded by WP_040893254.1.
Subsystem: L-aspartate degradation I

- 2-oxoglutarate + L-aspartate <=> L-glutamate + oxaloacetate in the system. aspartate aminotransferase;aspartate transaminase (EC 2.6.1.1), encoded by WP_040893254.1.
Subsystem: L-aspartate degradation II

- 2-oxoglutarate + L-aspartate <=> L-glutamate + oxaloacetate in the system. aspartate aminotransferase;aspartate transaminase (EC 2.6.1.1), encoded by WP_040893254.1.
Subsystem: L-glutamate degradation II

- acetyl-CoA + a [BCCP dimer]-N6-carboxybiotinyl-L-lysine => malonyl-CoA + a [BCCP dimer]-N6-biotinyl-L-lysine in the system. acetyl-CoA carboxyltransferase;acetyl-CoA carboxylase;acetyl-CoA carboxytransferase;acetyl/propionyl-coa carboxylase alpha chain;Biotin carboxylase;acetyl CoA carboxytransferase (EC 2.1.3.15), encoded by WP_008119693.1 or WP_008119696.1 or WP_147675011.1.
Subsystem: candicidin biosynthesis

- acetyl-CoA + a [BCCP dimer]-N6-carboxybiotinyl-L-lysine => malonyl-CoA + a [BCCP dimer]-N6-biotinyl-L-lysine in the system. acetyl-CoA carboxyltransferase;acetyl-CoA carboxylase;acetyl-CoA carboxytransferase;acetyl/propionyl-coa carboxylase alpha chain;Biotin carboxylase;acetyl CoA carboxytransferase (EC 2.1.3.15), encoded by WP_008119693.1 or WP_008119696.1 or WP_147675011.1.
- acetyl-CoA + Malonyl-acyl-carrierprotein- + H+ => Acetoacetyl-ACP + CO2 + coenzyme A in the system. acetoacyl-[acp] synthase;beta-ketoacyl-ACP synthase;beta-ketoacyl-[acp] synthase;beta-ketoacyl-[acyl-carrier-protein] synthase (EC 2.3.1.180), encoded by WP_022360995.1.
Subsystem: fatty acid biosynthesis initiation I

- acetyl-CoA + a [BCCP dimer]-N6-carboxybiotinyl-L-lysine => malonyl-CoA + a [BCCP dimer]-N6-biotinyl-L-lysine in the system. acetyl-CoA carboxyltransferase;acetyl-CoA carboxylase;acetyl-CoA carboxytransferase;acetyl/propionyl-coa carboxylase alpha chain;Biotin carboxylase;acetyl CoA carboxytransferase (EC 2.1.3.15), encoded by WP_008119693.1 or WP_008119696.1 or WP_147675011.1.
- ATP + hydrogencarbonate + a [BCCP dimer]-N6-biotinyl-L-lysine => ADP + H+ + phosphate + a [BCCP dimer]-N6-carboxybiotinyl-L-lysine in the system. biotin carboxylase;Biotin carboxylase (EC 6.3.4.14), encoded by WP_147675011.1.
Subsystem: glyoxylate assimilation

- NAD+ + (S)-propane-1,2-diol <=> acetol + NADH + H+ in the system. L-1,2-propanediol dehydrogenase;L-1,2-propanediol reductase, encoded by WP_008119239.1.
Subsystem: acetone degradation III (to propane-1,2-diol)

- NAD+ + (S)-propane-1,2-diol <=> acetol + NADH + H+ in the system. L-1,2-propanediol dehydrogenase;L-1,2-propanediol reductase, encoded by WP_008119239.1.
Subsystem: methylglyoxal degradation III

- Acetoacetyl-ACP + NADPH + H+ => Beta-3-hydroxybutyryl-ACPs + NADP+ in the system. acetoacetyl-[acp] reductase;acetoacyl-[acp] reductase;acetoacetyl-[acyl-carrier-protein]:NADPH+ oxidoreductase;acetoacetyl-[acyl-carrier protein] reductase;3-oxoacyl-[acyl-carrier-protein] reductase (EC 2.3.1.86, 2.3.1.85, 1.1.1.100), encoded by WP_008119703.1 or WP_008121439.1.
Subsystem: octanoyl-[acyl-carrier protein] biosynthesis (mitochondria, yeast)

- coenzyme A + 2 Oxidized-ferredoxins + pyruvate <=> acetyl-CoA + CO2 + H+ + 2 Reduced-ferredoxins in the system. pyruvate synthase;pyruvate:ferredoxin oxidoreductase;pyruvate ferredoxin oxidoreductase;pyruvate-ferredoxin oxidoreductase (EC 1.2.7.1), encoded by WP_008118067.1.
Subsystem: L-glutamate degradation VII (to butanoate)

- coenzyme A + 2 Oxidized-ferredoxins + pyruvate <=> acetyl-CoA + CO2 + H+ + 2 Reduced-ferredoxins in the system. pyruvate synthase;pyruvate:ferredoxin oxidoreductase;pyruvate ferredoxin oxidoreductase;pyruvate-ferredoxin oxidoreductase (EC 1.2.7.1), encoded by WP_008118067.1.
Subsystem: isopropanol biosynthesis (engineered)

- coenzyme A + 2 Oxidized-ferredoxins + pyruvate <=> acetyl-CoA + CO2 + H+ + 2 Reduced-ferredoxins in the system. pyruvate synthase;pyruvate:ferredoxin oxidoreductase;pyruvate ferredoxin oxidoreductase;pyruvate-ferredoxin oxidoreductase (EC 1.2.7.1), encoded by WP_008118067.1.
Subsystem: pyruvate fermentation to acetate I

- coenzyme A + 2 Oxidized-ferredoxins + pyruvate <=> acetyl-CoA + CO2 + H+ + 2 Reduced-ferredoxins in the system. pyruvate synthase;pyruvate:ferredoxin oxidoreductase;pyruvate ferredoxin oxidoreductase;pyruvate-ferredoxin oxidoreductase (EC 1.2.7.1), encoded by WP_008118067.1.
Subsystem: pyruvate fermentation to acetate III

- coenzyme A + 2 Oxidized-ferredoxins + pyruvate <=> acetyl-CoA + CO2 + H+ + 2 Reduced-ferredoxins in the system. pyruvate synthase;pyruvate:ferredoxin oxidoreductase;pyruvate ferredoxin oxidoreductase;pyruvate-ferredoxin oxidoreductase (EC 1.2.7.1), encoded by WP_008118067.1.
Subsystem: pyruvate fermentation to acetate VI

- coenzyme A + 2 Oxidized-ferredoxins + pyruvate <=> acetyl-CoA + CO2 + H+ + 2 Reduced-ferredoxins in the system. pyruvate synthase;pyruvate:ferredoxin oxidoreductase;pyruvate ferredoxin oxidoreductase;pyruvate-ferredoxin oxidoreductase (EC 1.2.7.1), encoded by WP_008118067.1.
Subsystem: pyruvate fermentation to acetate VII

- coenzyme A + 2 Oxidized-ferredoxins + pyruvate <=> acetyl-CoA + CO2 + H+ + 2 Reduced-ferredoxins in the system. pyruvate synthase;pyruvate:ferredoxin oxidoreductase;pyruvate ferredoxin oxidoreductase;pyruvate-ferredoxin oxidoreductase (EC 1.2.7.1), encoded by WP_008118067.1.
Subsystem: pyruvate fermentation to acetone

- coenzyme A + 2 Oxidized-ferredoxins + pyruvate <=> acetyl-CoA + CO2 + H+ + 2 Reduced-ferredoxins in the system. pyruvate synthase;pyruvate:ferredoxin oxidoreductase;pyruvate ferredoxin oxidoreductase;pyruvate-ferredoxin oxidoreductase (EC 1.2.7.1), encoded by WP_008118067.1.
Subsystem: pyruvate fermentation to butanoate

- coenzyme A + 2 Oxidized-ferredoxins + pyruvate <=> acetyl-CoA + CO2 + H+ + 2 Reduced-ferredoxins in the system. pyruvate synthase;pyruvate:ferredoxin oxidoreductase;pyruvate ferredoxin oxidoreductase;pyruvate-ferredoxin oxidoreductase (EC 1.2.7.1), encoded by WP_008118067.1.
Subsystem: pyruvate fermentation to ethanol III

- coenzyme A + 2 Oxidized-ferredoxins + pyruvate <=> acetyl-CoA + CO2 + H+ + 2 Reduced-ferredoxins in the system. pyruvate synthase;pyruvate:ferredoxin oxidoreductase;pyruvate ferredoxin oxidoreductase;pyruvate-ferredoxin oxidoreductase (EC 1.2.7.1), encoded by WP_008118067.1.
- acetyl-CoA + formate <=> coenzyme A + pyruvate in the system. pyruvate formate-lyase;pyruvate formate lyase (EC 2.3.1.54), encoded by WP_022361671.1.
Subsystem: reductive monocarboxylic acid cycle

- 3-Ketoglutaryl-ACP-methyl-ester + NADPH + H+ => 3-Hydroxyglutaryl-ACP-methyl-ester + NADP+ in the system. 3-oxo-glutaryl-[acp] methyl ester reductase (EC 1.1.1.100), encoded by WP_008119703.1.
- 3-Ketopimeloyl-ACP-methyl-esters + NADPH + H+ => 3-hydroxypimeloyl-ACP-methyl-esters + NADP+ in the system. 3-oxo-pimeloyl-[acp] methyl ester reductase (EC 1.1.1.100), encoded by WP_008119703.1.
Subsystem: 8-amino-7-oxononanoate biosynthesis I

- Feruloyl-polysaccharides + H2O => ferulate + H+ + Polysaccharides in the system. feruloyl esterase;4-hydroxy-3-methoxycinnamoyl-sugar hydrolase (EC 3.1.1.73), encoded by WP_147674959.1.
Subsystem: cellulose and hemicellulose degradation (cellulolosome)

- (5-formylfuran-3-yl)methyl phosphate + L-alanine => [5-(aminomethyl)furan-3-yl]methyl phosphate + pyruvate in the system. 2-furaldehyde phosphate aminotransferase (EC 2.6.1.108), encoded by WP_008116627.1.
Subsystem: methanofuran biosynthesis

- NADPH + Ox-Thioredoxin + H+ => NADP+ + Red-Thioredoxin in the system. thioredoxin reductase (EC 1.8.1.9), encoded by WP_008120406.1.
Subsystem: thioredoxin pathway

- 3-dehydroquinate <=> 3-dehydroshikimate + H2O in the system. 3-dehydroquinate dehydratase (EC 4.2.1.10), encoded by WP_008119588.1.
Subsystem: gallate biosynthesis

- 3-dehydroquinate <=> 3-dehydroshikimate + H2O in the system. 3-dehydroquinate dehydratase (EC 4.2.1.10), encoded by WP_008119588.1.
Subsystem: quinate degradation I

- 3-dehydroquinate <=> 3-dehydroshikimate + H2O in the system. 3-dehydroquinate dehydratase (EC 4.2.1.10), encoded by WP_008119588.1.
Subsystem: quinate degradation II

- dethiobiotin + 2 Reduced-2Fe-2S-Ferredoxins + 2 S-Adenosyl-L-methionine + S-sulfanyl-[sulfur acceptor] => biotin + 2 5'-deoxyadenosine + 2 L-methionine + 2 Oxidized-2Fe-2S-Ferredoxins + Unsulfurated-Sulfur-Acceptors in the system. biotin synthase (EC 2.8.1.6), encoded by WP_008116713.1.
Subsystem: biotin biosynthesis from 8-amino-7-oxononanoate I

- dethiobiotin + 2 Reduced-2Fe-2S-Ferredoxins + 2 S-Adenosyl-L-methionine + S-sulfanyl-[sulfur acceptor] => biotin + 2 5'-deoxyadenosine + 2 L-methionine + 2 Oxidized-2Fe-2S-Ferredoxins + Unsulfurated-Sulfur-Acceptors in the system. biotin synthase (EC 2.8.1.6), encoded by WP_008116713.1.
Subsystem: biotin biosynthesis from 8-amino-7-oxononanoate II

- CTP + alpha-D-glucopyranose 1-phosphate + H+ <=> CDP-alpha-D-glucose + diphosphate in the system. alpha-D-glucose-1-phosphate cytidylyltransferase (EC 2.7.7.33), encoded by WP_008116201.1.
- alpha-D-glucopyranose 1-phosphate <=> D-glucose-6-phosphate in the system. phosphoglucomutase;alpha-phosphoglucomutase (EC 5.4.2.2), encoded by WP_022361783.1.
Subsystem: streptomycin biosynthesis

- GTP + alpha-D-mannose 1-phosphate + H+ => GDP-alpha-D-mannose + diphosphate in the system. GDP-D-mannose pyrophosphorylase;mannose-1-phosphate-guanyltransferase;mannose-1-phosphate guanylyltransferase (EC 2.7.7.13), encoded by WP_008115984.1 or WP_008116218.1.
- D-glucose-6-phosphate <=> beta-D-fructofuranose 6-phosphate in the system. phosphohexose isomerase;phosphoglucose isomerase;glucose-6-phosphate isomerase;Glucose-6-phosphate isomerase;glucose 6-phosphate isomerase (EC 5.3.1.9), encoded by WP_008120866.1.
Subsystem: GDP-mannose biosynthesis

- GTP + alpha-D-mannose 1-phosphate + H+ => GDP-alpha-D-mannose + diphosphate in the system. GDP-D-mannose pyrophosphorylase;mannose-1-phosphate-guanyltransferase;mannose-1-phosphate guanylyltransferase (EC 2.7.7.13), encoded by WP_008115984.1 or WP_008116218.1.
Subsystem: L-ascorbate biosynthesis I (L-galactose pathway)

- UDP-alpha-D-glucose + di-trans,octa-cis-undecaprenyl phosphate => alpha-D-glucopyranosyl-diphosphoundecaprenol + UMP in the system. undecaprenyl-phosphate glucose phosphotransferase (EC 2.7.8.31), encoded by WP_008116086.1.
Subsystem: acetan biosynthesis

- UDP-alpha-D-glucose + di-trans,octa-cis-undecaprenyl phosphate => alpha-D-glucopyranosyl-diphosphoundecaprenol + UMP in the system. undecaprenyl-phosphate glucose phosphotransferase (EC 2.7.8.31), encoded by WP_008116086.1.
Subsystem: xanthan biosynthesis

- (2E,6E)-farnesyl diphosphate + H2O => (2E,6E)-farnesyl phosphate + H+ + phosphate in the system. farnesyl diphosphate phosphohydrolase;farnesyl diphosphate phosphatase (EC 3.6.1.68), encoded by WP_008119637.1. PMID 19168029.
Subsystem: juvenile hormone III biosynthesis I

- ATP + L-glutamate + GLT-tRNAs => AMP + Charged-GLT-tRNAs + diphosphate in the system. glutamatemdashtRNA ligase;glutamyl-tRNAGlu synthetase (EC 6.1.1.17), encoded by WP_022360855.1.
Subsystem: tetrapyrrole biosynthesis I (from glutamate)

- ATP + L-serine + ALA-tRNAs => AMP + L-seryl-SEC-tRNAs + diphosphate in the system. seryl-tRNAsec synthetase;L-serine:tRNASec ligase (AMP-forming) (EC 6.1.1.11), encoded by WP_008115862.1.
Subsystem: L-selenocysteine biosynthesis I (bacteria)

- ATP + L-serine + ALA-tRNAs => AMP + L-seryl-SEC-tRNAs + diphosphate in the system. seryl-tRNAsec synthetase;L-serine:tRNASec ligase (AMP-forming) (EC 6.1.1.11), encoded by WP_008115862.1.
Subsystem: L-selenocysteine biosynthesis II (archaea and eukaryotes)

- L-cysteinylglycine + H2O => L-cysteine + glycine in the system. cysteinylglycine dipeptidase;Cys-Gly metallodipeptidase (EC 3.4.13.18), encoded by WP_040894480.1.
Subsystem: gamma-glutamyl cycle

- L-cysteinylglycine + H2O => L-cysteine + glycine in the system. cysteinylglycine dipeptidase;Cys-Gly metallodipeptidase (EC 3.4.13.18), encoded by WP_040894480.1.
Subsystem: glutathione degradation (DUG pathway - yeast)

- ATP + GLN-tRNAs + L-glutamate => AMP + L-glutamyl-tRNAGln + diphosphate in the system. glutamyl-tRNAGln synthetase (EC 6.1.1.24), encoded by WP_022360855.1.
- ATP + L-glutamine + L-glutamyl-tRNAGln + H2O => ADP + Charged-GLN-tRNAs + L-glutamate + H+ + phosphate in the system. aspartyl-tRNAAsn amidotransferase;glutamyl-tRNA(Gln) amidotransferase;glutamyl-tRNAGln amidotransferase (EC 6.3.5.7), encoded by WP_008120744.1 or WP_040894219.1.
Subsystem: glutaminyl-tRNAgln biosynthesis via transamidation

- 4 ATP + adenosyl-cob(III)yrinate a,c-diamide + 4 L-glutamine + 4 H2O => 4 ADP + adenosylcobyrate + 4 L-glutamate + 4 H+ + 4 phosphate in the system. adenosyl-cobyrate synthase;adenosyl-cobyric acid synthase (EC 6.3.5.10), encoded by WP_147675005.1.
- ATP + adenosylcobyrate + (R)-1-amino-2-propanol O-2-phosphate => adenosyl-cobinamide phosphate + ADP + H+ + phosphate in the system. adenosylcobinamide-phosphate synthase (EC 6.3.1.10), encoded by WP_147675004.1.
Subsystem: adenosylcobinamide-GDP biosynthesis from cobyrinate a,c-diamide

- ATP + adenosylcobyrate + (R)-1-amino-2-propanol O-2-phosphate => adenosyl-cobinamide phosphate + ADP + H+ + phosphate in the system. adenosylcobinamide-phosphate synthase (EC 6.3.1.10), encoded by WP_147675004.1.
Subsystem: adenosylcobinamideGDP salvage from cobinamide II

- ATP + adenosylcobyrate + (R)-1-amino-2-propanol O-2-phosphate => adenosyl-cobinamide phosphate + ADP + H+ + phosphate in the system. adenosylcobinamide-phosphate synthase (EC 6.3.1.10), encoded by WP_147675004.1.
Subsystem: superpathway of adenosylcobalamin salvage from cobinamide II

- C-terminal-L-glutamyl-gamma-L-alpha-aminoadipate 6-phosphate(4-) + NADPH + H+ => C-terminal-L-glutamyl-gamma-L-alpha-aminoadipate semialdehyde(2-) + NADP+ + phosphate in the system. [LysW]-L-2-aminoadipate 6-phosphate reductase, encoded by WP_022360977.1.
Subsystem: L-lysine biosynthesis V

- UDP-alpha-D-galactose + D-Gal-NAc--Glycoproteins => Core1 + H+ + UDP in the system. glycoprotein-N-acetylgalactosamine 3-beta-galactosyltransferase;[glycoprotein]-N-acetylgalactosamine beta-1,3-galactosyltransferase (EC 2.4.1.122), encoded by WP_022361013.1.
Subsystem: mucin core 1 and core 2 O-glycosylation

- A(H2) + a tRNA epoxyqueuosine => an oxidized electron carrier + H2O + a queuosine34 in tRNA in the system. epoxyqueuosine reductase (EC 1.17.99.6), encoded by WP_008120205.1.
- preQ1 + 16S rRNA guanine => guanine + a 7-aminomethyl-7-deazaguanine at position 34 of a tRNA containing GUN anticodon in the system. tRNA-guanine transglycosylase (EC 2.4.2.29), encoded by WP_008119782.1.
Subsystem: queuosine biosynthesis

- D-glycero-alpha-D-manno-heptose 1,7-bisphosphate + H2O => D-glycero-alpha-D-manno-heptose 1-phosphate + phosphate in the system. D-glycero-alpha-D-manno-heptose 1,7-bisphosphate 7-phosphatase (EC 3.1.3.83), encoded by WP_008116050.1.
Subsystem: GDP-D-glycero-alpha-D-manno-heptose biosynthesis

- NADP+ + D-threo-isocitrate <=> 2-oxoglutarate + CO2 + NADPH in the system. isocitrate dehydrogenase;NADP-dependent isocitrate dehydrogenase;NADP+-dependent isocitrate dehydrogenase (EC 1.1.1.42), encoded by WP_008120134.1.
Subsystem: NAD/NADP-NADH/NADPH cytosolic interconversion (yeast)

- 5-(methylsulfanyl)-2-oxopentanoate + Amino-Acids-20 <=> 2-Oxo-carboxylates + L-homomethionine in the system. 2-oxo-5-methylthiopentanoate aminotransferase, encoded by WP_008120997.1.
Subsystem: L-homomethionine biosynthesis

- ammonium + ATP + ditrans,octacis-undecaprenyldiphospho-N-acetyl-(N-acetylglucosaminyl)muramoyl-L-alanyl-gamma-D-isoglutaminyl-N-(beta-D-asparatyl)-L-lysyl-D-alanyl-D-alanine => AMP + ditrans,octacis-undecaprenyldiphospho-N-acetyl-(N-acetylglucosaminyl)muramoyl-L-alanyl-gamma-D-isoglutaminyl-N-(beta-D-asparaginyl)-L-lysyl-D-alanyl-D-alanine + diphosphate + H+ in the system. asparagine synthase, encoded by WP_008116034.1 or WP_040893286.1.
Subsystem: peptidoglycan cross-bridge biosynthesis II (E. faecium)

- 2 ditrans,octacis-undecaprenyldiphospho-N-acetyl-(N-acetylglucosaminyl)muramoyl-L-alanyl-gamma-D-isoglutaminyl-L-lysyl-(glycyl)5-D-alanyl-D-alanine => a peptidoglycan dimer (S. aureus) + H+ + di-trans,octa-cis-undecaprenyl diphosphate in the system. peptidoglycan glycosyltransferase (EC 2.4.1.129), encoded by WP_008118431.1.
Subsystem: peptidoglycan biosynthesis II (staphylococci)

- ATP + beta-D-fructofuranose 1-phosphate => ADP + beta-D-fructose 1,6-bisphosphate + H+ in the system. 1-phosphofructokinase (EC 2.7.1.56), encoded by WP_008117847.1.
Subsystem: fructose degradation

- (E)-glutaconyl-CoA + H+ => CO2 + crotonyl-CoA in the system. glutaconyl-CoA decarboxylase, encoded by WP_008118299.1.
Subsystem: L-glutamate degradation V (via hydroxyglutarate)

- 2-oxoglutarate + L-glutamine + NADPH + H+ => 2 L-glutamate + NADP+ in the system. L-glutamate:NADP+ oxidoreductase (transaminating);glutamate synthase (EC 1.4.1.13), encoded by WP_008120732.1.
Subsystem: L-glutamate biosynthesis I

- 2-oxoglutarate + L-glutamine + NADPH + H+ => 2 L-glutamate + NADP+ in the system. L-glutamate:NADP+ oxidoreductase (transaminating);glutamate synthase (EC 1.4.1.13), encoded by WP_008120732.1.
Subsystem: L-glutamine degradation II

- ATP + H2O <=> ADP + H+ + phosphate in the system. ATP synthase;H+-translocating V-ATPase;ATP hydrolase (EC 7.1.2.2), encoded by WP_008117015.1 or WP_008117018.1 or WP_008117658.1 or WP_008117663.1 or WP_040893769.1.
Subsystem: ATP biosynthesis

- 2 CPD-20904 + Reduced-Flavoproteins => 2 CPD-20905 + Oxidized-Flavoproteins + 2 H+ in the system. cob(II)alamin reductase, encoded by WP_008118329.1.
Subsystem: adenosylcobalamin salvage from cobalamin